Generated by homology with MetaCyc database (JunGeng/Microbiota-D3): 4-deoxy-L-threo-hex-4-enopyranuronate degradation
Organism: Lachnospiraceae bacterium
4 reactions and 7 genes.

1. 2-keto-3-deoxygluconate kinase;2-dehydro-3-deoxygluconokinase;2-keto-3-deoxy-gluconate kinase;2-dehydro-3-deoxy-D-gluconate kinase;2-dehydro-3-deoxygluconate kinase, EC 2.7.1.178, 2.7.1.45
   2-dehydro-3-deoxy-D-gluconate + ATP -> 2-dehydro-3-deoxy-D-gluconate 6-phosphate + ADP + H+  (system)
   Genes: WP_009255911.1

2. 2-dehydro-3-deoxy-D-gluconate-6-phosphate aldolase;2-keto-3-deoxygluconate 6-phosphate aldolase;2-dehydro-3-deoxy-phosphogluconate aldolase;2-dehydro-3-deoxy-D-gluconate-6-phosphate D-glyceraldehyde-3-phosphate-lyase (pyruvate-forming), EC 4.1.2.55, 4.1.2.14
   2-dehydro-3-deoxy-D-gluconate 6-phosphate -> D-glyceraldehyde 3-phosphate + pyruvate  (system)
   Genes: WP_009251584.1 or WP_009255912.1

3. 5-dehydro-4-deoxy-D-glucuronate isomerase;4-deoxy-L-threo-5-hexosulose-uronate ketol-isomerase, EC 5.3.1.17
   5-dehydro-4-deoxy-D-glucuronate <-> 3-deoxy-D-glycero-2,5-hexodiulosonate  (system)
   Genes: WP_009253219.1 or WP_009254190.1

4. 2,5-didehydro-3-deoxy-L-galactonate 5-reductase;2-dehydro-3-deoxy-D-gluconate 5-dehydrogenase;2-keto-3-deoxy-D-gluconate dehydrogenase, EC 1.1.1.127
   2-dehydro-3-deoxy-D-gluconate + NAD+ <-> 3-deoxy-D-glycero-2,5-hexodiulosonate + NADH + H+  (system)
   Genes: WP_009254189.1 or WP_009254983.1

Genes: WP_009251584.1, WP_009255912.1, WP_009255911.1, WP_009253219.1, WP_009254190.1, WP_009254189.1, WP_009254983.1